One subsystem of 2702.493 (emmamglass/bacterialvaginosis_interactions), a genome-scale metabolic model of Gardnerella vaginalis: 34 reactions and 5 genes.
The model file names no subsystems; reactions are grouped by the subsystem or pathway that their identifiers have in BiGG, VMH, KEGG or MetaCyc, so a group may be only a fragment of its pathway.
The model names genes by KEGG entries, such as gvh:HMPREF9231_0834. These are probably homologs, not this organism's own genes.

1. Acyl-Coenzyme A Ligase, EC 6.2.1.3
   CoA + Palmitate + ATP => Palmitoyl-CoA + PPi + AMP + H+  (cytosol)
   Genes: gvh:HMPREF9231_0834 or gvg:HMPREF0421_20805 or gvh:HMPREF9231_0620

2. [Acyl-Carrier-Protein] Acetyltransferase
   CoA + H+ + hexadecanoyl-acp <=> Palmitoyl-CoA + ACP  (cytosol)

3. 3-oxoacyl-[acyl-carrier-protein] synthase, EC 2.3.1.179, 2.3.1.180, 2.3.1.41
   Myristoyl-ACP + Malonyl-acyl-carrierprotein- <=> 3-oxohexadecanoyl-acp + CO2 + ACP  (cytosol)
   Genes: gvg:HMPREF0421_21228

4. (3R)-3-Hydroxypalmitoyl-[acyl-carrier-protein]:NADP+ oxidoreductase, EC 1.1.1.100, 2.3.1.85, 2.3.1.86
   R-3-hydroxypalmitoyl-acyl-carrierprotein- + NADP + 2 H+ <=> NADPH + 3-oxohexadecanoyl-acp  (cytosol)
   Genes: gvg:HMPREF0421_21228

5. Acetoacetyl-[Acyl-Carrier Protein] Synthase, EC 2.3.1.179, 2.3.1.180, 2.3.1.41
   Acetyl-ACP + Malonyl-acyl-carrierprotein- <=> Acetoacetyl-ACP + CO2 + ACP  (cytosol)
   Genes: gvg:HMPREF0421_21228

6. (3R)-3-Hydroxybutanoyl-[acyl-carrier protein]:NADP+ oxidoreductase, EC 1.1.1.100, 2.3.1.85, 2.3.1.86
   (R)-3-Hydroxybutanoyl-[acyl-carrier protein] + NADP <=> NADPH + Acetoacetyl-ACP  (cytosol)
   Genes: gvg:HMPREF0421_21228

7. 3-Oxoacyl-[Acyl-Carrier-Protein] Synthase Homolog, EC 2.3.1.-, 2.3.1.179, 2.3.1.41
   hexadecanoyl-acp + H+ + Malonyl-acyl-carrierprotein- <=> 3-Oxostearoyl-[acp] + CO2 + ACP  (cytosol)
   Genes: gvg:HMPREF0421_21228

8. Beta-Ketoacyl-Acp Synthetase, EC 2.3.1.179, 2.3.1.180, 2.3.1.41
   Dodecanoyl-ACP + Malonyl-acyl-carrierprotein- <=> CO2 + 3-oxotetradecanoyl-acp + ACP  (cytosol)
   Genes: gvg:HMPREF0421_21228

9. 3-Oxo-Meristoyl-[Acyl-Carrier Protein] Reductase, EC 1.1.1.100, 2.3.1.85, 2.3.1.86
   HMA + NADP <=> 3-oxotetradecanoyl-acp + NADPH  (cytosol)
   Genes: gvg:HMPREF0421_21228

10. 3-oxo-dodecanoyl-[acyl-carrier protein] synthase, EC 2.3.1.179, 2.3.1.180, 2.3.1.41
   Decanoyl-ACP + Malonyl-acyl-carrierprotein- <=> CO2 + 3-oxododecanoyl-acp + ACP  (cytosol)
   Genes: gvg:HMPREF0421_21228

11. 3-Oxo-Dodecanoyl-[Acyl-Carrier Protein] Reductase, EC 1.1.1.100, 2.3.1.85, 2.3.1.86
   D-3-Hydroxydodecanoyl-[acp] + NADP <=> 3-oxododecanoyl-acp + NADPH  (cytosol)
   Genes: gvg:HMPREF0421_21228

12. FabD, EC 2.3.1.39, 2.3.1.85, 2.3.1.86
   Malonyl-CoA + H+ + ACP <=> CoA + Malonyl-acyl-carrierprotein-  (cytosol)
   Genes: gvg:HMPREF0421_21228

13. 3-oxo-decanoyl-[acyl-carrier protein] synthase, EC 2.3.1.179, 2.3.1.180, 2.3.1.41
   Octanoyl-ACP + Malonyl-acyl-carrierprotein- <=> 3-oxodecanoyl-acp + CO2 + ACP  (cytosol)
   Genes: gvg:HMPREF0421_21228

14. (3R)-3-Hydroxydecanoyl-[acyl-carrier-protein]:NADP+ oxidoreductase, EC 1.1.1.100, 2.3.1.85, 2.3.1.86
   (R)-3-Hydroxydecanoyl-[acyl-carrier protein] + NADP <=> NADPH + H+ + 3-oxodecanoyl-acp  (cytosol)
   Genes: gvg:HMPREF0421_21228

15. 3-oxoacyl-[acyl-carrier-protein] synthase III, beta-ketoacyl-ACP synthase III / 3-ketoacyl-acyl carrier protein synthase III (KAS III), EC 2.3.1.179, 2.3.1.180, 2.3.1.38
   Acetyl-CoA + ACP <=> CoA + Acetyl-ACP  (cytosol)
   Genes: gvg:HMPREF0421_21228

16. 3-oxo-hexanoyl-[acyl-carrier protein] synthase, EC 2.3.1.179, 2.3.1.180, 2.3.1.41
   Butyryl-ACP + Malonyl-acyl-carrierprotein- <=> 3-Oxohexanoyl-[acp] + CO2 + ACP  (cytosol)
   Genes: gvg:HMPREF0421_21228

17. 3-Hydroxyhexanoyl-[Acyl-Carrier Protein] Reductase, EC 1.1.1.100, 2.3.1.85, 2.3.1.86
   NADP + D-3-Hydroxyhexanoyl-[acp] <=> NADPH + 3-Oxohexanoyl-[acp]  (cytosol)
   Genes: gvg:HMPREF0421_21228

18. 3-oxo-octanoyl-[acyl-carrier protein] synthase, EC 2.3.1.179, 2.3.1.180, 2.3.1.41
   H+ + Hexanoyl-ACP + Malonyl-acyl-carrierprotein- <=> CO2 + 3-oxooctanoyl-acp + ACP  (cytosol)
   Genes: gvg:HMPREF0421_21228

19. (3R)-3-Hydroxyoctanoyl-[acyl-carrier-protein]:NADP+ oxidoreductase, EC 1.1.1.100, 2.3.1.85, 2.3.1.86
   (R)-3-Hydroxyoctanoyl-[acyl-carrier protein] + NADP <=> 3-oxooctanoyl-acp + NADPH + H+  (cytosol)
   Genes: gvg:HMPREF0421_21228

20. Trans Dodec-2-Enoyl-[Acp] Reductase, EC 1.3.1.9, 2.3.1.86
   Dodecanoyl-ACP + NAD <=> (2E)-Dodecenoyl-[acp] + NADH + 2 H+  (cytosol)
   Genes: gvg:HMPREF0421_21228

21. Fatty-Acid Synthase, EC 2.3.1.85, 2.3.1.86, 4.2.1.58
   D-3-Hydroxydodecanoyl-[acp] <=> H2O + (2E)-Dodecenoyl-[acp]  (cytosol)
   Genes: gvg:HMPREF0421_21228

22. 2enoyl-acp reductase (c10:0), EC 1.3.1.9, 2.3.1.86
   Decanoyl-ACP + NAD <=> (2E)-Decenoyl-[acp] + NADH + 2 H+  (cytosol)
   Genes: gvg:HMPREF0421_21228

23. Fatty-Acid Synthase, EC 2.3.1.85, 2.3.1.86, 4.2.1.58
   (R)-3-Hydroxydecanoyl-[acyl-carrier protein] <=> H2O + H+ + (2E)-Decenoyl-[acp]  (cytosol)
   Genes: gvg:HMPREF0421_21228

24. Fatty-Acid Synthase, EC 2.3.1.85, 2.3.1.86, 4.2.1.58
   (R)-3-Hydroxyoctanoyl-[acyl-carrier protein] <=> (2E)-Octenoyl-[acp] + H2O  (cytosol)
   Genes: gvg:HMPREF0421_21228

25. Trans Oct-2-Enoyl-[Acp] Reductase, EC 1.3.1.9, 2.3.1.86
   Octanoyl-ACP + NAD <=> NADH + H+ + (2E)-Octenoyl-[acp]  (cytosol)
   Genes: gvg:HMPREF0421_21228

26. Fatty-Acid Synthase, EC 2.3.1.85, 2.3.1.86, 4.2.1.59
   HMA <=> (2E)-Tetradecenoyl-[acp] + H2O  (cytosol)
   Genes: gvg:HMPREF0421_21228

27. C-acyltransferase(decarboxylating, oxoacyl- and enoyl-reducing), EC 1.3.1.9, 2.3.1.86
   NAD + Myristoyl-ACP <=> NADH + 2 H+ + (2E)-Tetradecenoyl-[acp]  (cytosol)
   Genes: gvg:HMPREF0421_21228

28. 2enoyl-acp reductase (c16:0), EC 1.3.1.9, 2.3.1.86
   NAD + hexadecanoyl-acp <=> (2E)-Hexadecenoyl-[acp] + NADH + H+  (cytosol)
   Genes: gvg:HMPREF0421_21228

29. Fatty-Acid Synthase, EC 2.3.1.85, 2.3.1.86, 4.2.1.61
   2 H+ + R-3-hydroxypalmitoyl-acyl-carrierprotein- <=> H2O + (2E)-Hexadecenoyl-[acp]  (cytosol)
   Genes: gvg:HMPREF0421_21228

30. Trans Hex-2-Enoyl-[Acp]-Reductase, EC 1.3.1.9, 2.3.1.86
   Hexanoyl-ACP + NAD <=> (2E)-Hexenoyl-[acp] + NADH + H+  (cytosol)
   Genes: gvg:HMPREF0421_21228

31. Fatty-Acid Synthase, EC 2.3.1.85, 2.3.1.86, 4.2.1.58
   D-3-Hydroxyhexanoyl-[acp] <=> H2O + (2E)-Hexenoyl-[acp]  (cytosol)
   Genes: gvg:HMPREF0421_21228

32. 2enoyl-acp reductase (c4:0), EC 1.3.1.9, 2.3.1.86
   Butyryl-ACP + NAD <=> But-2-enoyl-[acyl-carrier protein] + NADH + 2 H+  (cytosol)
   Genes: gvg:HMPREF0421_21228

33. Crotonoyl-[Acyl-Carrier-Protein] Hydratase, EC 4.2.1.58
   (R)-3-Hydroxybutanoyl-[acyl-carrier protein] <=> H2O + But-2-enoyl-[acyl-carrier protein]  (cytosol)
   Genes: gvg:HMPREF0421_21228

34. ACCOACr, EC 6.4.1.2
   ATP + Acetyl-CoA + H2CO3 => ADP + Phosphate + H+ + Malonyl-CoA  (cytosol)
   Genes: gvg:HMPREF0421_21230

Subsystem: Fatty acid biosynthesis